ecoli_k12_genome (kshitijtandon/fisabio-gapseq-workshop): pyruvate fermentation to acetone
Organism: an organism or community that the file does not name
6 reactions and 7 genes.

1. Butanoyl-CoA:acetoacetate CoA-transferase, EC 2.8.3.9
   Butyryl-CoA + Acetoacetate <-> Acetoacetyl-CoA + Butyrate  (cytosol)
   Genes: NP_416725.1 and NP_416726.1

2. Acetyl-CoA:acetyl-CoA C-acetyltransferase, EC 2.3.1.16, 2.3.1.9
   2 Acetyl-CoA <-> CoA + Acetoacetyl-CoA  (cytosol)
   Genes: NP_415915.1 or NP_416728.1 or NP_416844.1 or NP_417321.2 or YP_026272.1

3. butanoyl-CoA:acetyl-CoA C-butanoyltransferase, EC 2.3.1.16, 2.3.1.9
   Acetyl-CoA + Butyryl-CoA <-> CoA + 3-Oxohexanoyl-CoA  (cytosol)
   Genes: NP_415915.1 or NP_416728.1 or NP_416844.1 or NP_417321.2 or YP_026272.1

4. pyruvate ferredoxin oxidoreductase, EC 1.2.7.1
   H+ + CO2 + Acetyl-CoA + 2 Reducedferredoxin <-> Pyruvate + CoA + 2 Oxidizedferredoxin  (cytosol)

5. PDH2, EC 1.2.7.1, 1.2.7.2
   2 H+ + Pyruvate + CoA + FMN -> CO2 + Acetyl-CoA + FMNH2  (cytosol)

6. 2-oxobutanoate:ferredoxin 2-oxidoreductase (CoA-propionylating), EC 1.2.7.1, 1.2.7.2
   CoA + 2-Oxobutyrate + 2 Oxidizedferredoxin -> H+ + CO2 + Propionyl-CoA + 2 Reducedferredoxin  (cytosol)